Path2Models BMID000000142468: Valine, leucine and isoleucine biosynthesis
Organism: Escherichia coli P12b
24 reactions and 31 genes.
The model assigns no subsystems; reactions are grouped by the KEGG pathway of their KEGG reaction, so a group may be only a fragment of its pathway. Arrows are two-way because the pipeline did not curate directions.

reaction | equation | compartment | EC | gene rule | PMID
MNXR15483_i: R03898 | H2O + citraconate(2-) <-> D-erythro-3-methylmalate(2-) | intracellular | 4.2.1.35 | P12B_c0065 or P12B_c0066 | -
MNXR14719_i: (2R,3S)-3-methylmalate:NAD+ oxidoreductase | NADH(2-) + CO(2) + 2-oxobutanoate <-> D-erythro-3-methylmalate(2-) + NAD(+) | intracellular | 1.1.1.85, 1.1.1.n5 | P12B_c0067 | -
MNXR3132_i: 3-Isopropylmalate:NAD+ oxidoreductase | H(+) + NADH(2-) + (2S)-2-isopropyl-3-oxosuccinate(2-) <-> NAD(+) + (2R,3S)-3-isopropylmalate(2-) | intracellular | 1.1.1.85 | P12B_c0067 | -
MNXR3133_i: 3-Isopropylmalate hydro-lyase | (2R,3S)-3-isopropylmalate(2-) <-> 2-isopropylmaleate(2-) + H2O | intracellular | 4.2.1.33 | P12B_c0065 or P12B_c0066 or MetaCyc_GI9X_65_MONOMER or MetaCyc_GI9X_66_MONOMER | -
MNXR3134_i: 2-Isopropylmalate hydro-lyase | (2S)-2-isopropylmalate(2-) <-> 2-isopropylmaleate(2-) + H2O | intracellular | 4.2.1.33 | P12B_c0065 or P12B_c0066 or MetaCyc_GI9X_65_MONOMER or MetaCyc_GI9X_66_MONOMER | -
MNXR5732_i: L-leucine:NAD+ oxidoreductase (deaminating) | H(+) + NADH(2-) + NH4(+) + 4-methyl-2-oxopentanoate <-> L-leucine zwitterion + H2O + NAD(+) | intracellular | 1.4.1.9 | P12B_c3900 | -
MNXR31792_i: L-Leucine:2-oxoglutarate aminotransferase | 4-methyl-2-oxopentanoate + L-glutamate <-> L-leucine zwitterion + 2-oxoglutarate | intracellular | 2.6.1.42, 2.6.1.6, 2.6.1.67 | P12B_c3900 or MetaCyc_GI9X_3975_MONOMER | -
MNXR32586_i: L-Valine:2-oxoglutarate aminotransferase | 3-methyl-2-oxobutanoate + L-glutamate <-> L-valine zwitterion + 2-oxoglutarate | intracellular | 2.6.1.42, 2.6.1.6 | P12B_c3900 or P12B_c2384 or P12B_c3701 or MetaCyc_GI9X_3975_MONOMER | -
MNXR31743_i: L-Isoleucine:2-oxoglutarate aminotransferase | 2-oxoglutarate + L-isoleucine zwitterion <-> (S)-3-methyl-2-oxovalerate + L-glutamate | intracellular | 2.6.1.42, 2.6.1.67 | P12B_c3900 or MetaCyc_GI9X_3975_MONOMER | -
MNXR1536_i: (R)-2,3-Dihydroxy-3-methylpentanoate hydro-lyase | H2O + (S)-3-methyl-2-oxovalerate <-> (2R,3R)-2,3-dihydroxy-3-methylpentanoate | intracellular | 4.2.1.9 | P12B_c3901 or MetaCyc_GI9X_3976_MONOMER | -
MNXR15892_i: (R)-2,3-Dihydroxy-3-methylpentanoate:NADP+ oxidoreductase (isomerizing) | H(+) + (R)-3-hydroxy-3-methyl-2-oxopentanoate + NADPH <-> (2R,3R)-2,3-dihydroxy-3-methylpentanoate + NADP(+) | intracellular | 1.1.1.86 | P12B_c3904 | -
MNXR15675_i: (R)-2,3-Dihydroxy-3-methylbutanoate:NADP+ oxidoreductase (isomerizing) | H(+) + 3-hydroxy-3-methyl-2-oxobutanoate + NADPH <-> NADP(+) + 2,3-dihydroxy-3-methylbutanoate | intracellular | 1.1.1.86 | P12B_c3904 | -
MNXR1535_i: 2,3-Dihydroxy-3-methylbutanoate hydro-lyase | 2,3-dihydroxy-3-methylbutanoate <-> H2O + 3-methyl-2-oxobutanoate | intracellular | 4.2.1.9 | P12B_c3901 or MetaCyc_GI9X_3976_MONOMER | -
MNXR3135_i: acetyl-CoA:3-methyl-2-oxobutanoate C-acetyltransferase (thioester-hydrolysing, carboxymethyl-forming) | H2O + acetyl-CoA(4-) + 3-methyl-2-oxobutanoate <-> H(+) + CoA + (2S)-2-isopropylmalate(2-) | intracellular | 2.3.3.13, 4.1.3.12 | P12B_c0068 or MetaCyc_GI9X_68_MONOMER | -
MNXR5342_i: L-Valine:pyruvate aminotransferase | 3-methyl-2-oxobutanoate + L-alanine zwitterion <-> L-valine zwitterion + pyruvate | intracellular | 2.6.1.66 | P12B_c2384 or P12B_c3701 or P12B_c3900 or MetaCyc_GI9X_3770_MONOMER | -
MNXR385_i: pyruvate:2-oxobutanoate acetaldehydetransferase (decarboxylating) | H(+) + 2-oxobutanoate + pyruvate <-> (S)-2-hydroxy-2-ethyl-3-oxobutanoate + CO(2) | intracellular | 2.2.1.6, 4.1.3.18 | P12B_c0070 or P12B_c0071 or P12B_c3809 or P12B_c3810 or P12B_c3898 or P12B_c3899 or MetaCyc_GI9X_70_MONOMER or MetaCyc_GI9X_3879_MONOMER or MetaCyc_GI9X_3973_MONOMER | -
MNXR15893_i: (S)-2-Aceto-2-hydroxybutanoate:NADP+ oxidoreductase (isomerizing) | (S)-2-hydroxy-2-ethyl-3-oxobutanoate <-> (R)-3-hydroxy-3-methyl-2-oxopentanoate | intracellular | 1.1.1.86, 5.4.99.3 | P12B_c3904 | -
MNXR392_i: pyruvate:pyruvate acetaldehydetransferase (decarboxylating) | H(+) + 2 pyruvate <-> CO(2) + 2-acetyllactate | intracellular | 2.2.1.6, 4.1.3.18 | P12B_c0070 or P12B_c0071 or P12B_c3809 or P12B_c3810 or P12B_c3898 or P12B_c3899 or MetaCyc_GI9X_70_MONOMER or MetaCyc_GI9X_3879_MONOMER or MetaCyc_GI9X_3973_MONOMER | -
MNXR6714_i: 2-Acetolactate methylmutase | 3-hydroxy-3-methyl-2-oxobutanoate <-> 2-acetyllactate | intracellular | 1.1.1.86, 5.4.99.3 | P12B_c3904 | -
MNXR3962_i: R01652 | H(+) + (2S)-2-isopropyl-3-oxosuccinate(2-) <-> CO(2) + 4-methyl-2-oxopentanoate | intracellular | 1.1.1.85 | P12B_c0067 | -
MNXR14818_i: L-Valine:NAD+ oxidoreductase(deaminating) | H(+) + NADH(2-) + NH4(+) + 3-methyl-2-oxobutanoate <-> L-valine zwitterion + H2O + NAD(+) | intracellular | 1.4.1.23, 1.4.1.9 | P12B_c2384 or P12B_c3701 or P12B_c3900 | -
MNXR14982_i: L-Isoleucine:NAD+ oxidoreductase(deaminating) | H2O + L-isoleucine zwitterion + NAD(+) <-> H(+) + NADH(2-) + NH4(+) + (S)-3-methyl-2-oxovalerate | intracellular | 1.4.1.9 | P12B_c3900 | -
MNXR5058_i: L-threonine ammonia-lyase (2-oxobutanoate-forming) | NH4(+) + 2-oxobutanoate <-> L-threonine zwitterion | intracellular | 4.3.1.19 | P12B_c3233 or P12B_c3902 or MetaCyc_GI9X_1186_MONOMER or MetaCyc_GI9X_1301_MONOMER or MetaCyc_GI9X_2949_MONOMER or MetaCyc_GI9X_3027_MONOMER or MetaCyc_GI9X_3288_MONOMER | -
MNXR7636_i: (R)-2-Methylmalate hydro-lyase | H2O + citraconate(2-) <-> D-citramalate(2-) | intracellular | 4.2.1.35 | P12B_c0065 or P12B_c0066 | -

Genes: P12B_c3233, P12B_c3902, MetaCyc_GI9X_1186_MONOMER, MetaCyc_GI9X_1301_MONOMER, MetaCyc_GI9X_2949_MONOMER, MetaCyc_GI9X_3027_MONOMER, MetaCyc_GI9X_3288_MONOMER, P12B_c3900, P12B_c2384, P12B_c3701, MetaCyc_GI9X_3975_MONOMER, P12B_c0065, P12B_c0066, P12B_c0067, P12B_c3904, MetaCyc_GI9X_65_MONOMER, MetaCyc_GI9X_66_MONOMER, P12B_c0068, MetaCyc_GI9X_68_MONOMER, MetaCyc_GI9X_3770_MONOMER, P12B_c3901, MetaCyc_GI9X_3976_MONOMER, P12B_c0070, P12B_c0071, P12B_c3809, P12B_c3810, P12B_c3898, P12B_c3899, MetaCyc_GI9X_70_MONOMER, MetaCyc_GI9X_3879_MONOMER, MetaCyc_GI9X_3973_MONOMER